AGORA2 Streptococcus agalactiae FSL S3 023: Squalene and cholesterol synthesis
Organism: Streptococcus agalactiae FSL S3 023
7 reactions and 14 genes.

- Farnesyl diphosphate ⇌ alpha-Farnesene + Diphosphate in the cytosol. (2E,6E)-farnesyl-diphosphate diphosphate-lyase(alpha-farnesene-forming), encoded by WP_001269902.1 or SAG0036_RS114630.
- 2 H+ + Hydroxymethylglutaryl-CoA + 2 NADH → CoA + (R)-mevalonate + 2 NAD+ in the cytosol. Hydroxymethylglutaryl CoA reductase (ir) (EC 1.1.1.88), encoded by SAG0036_RS114320. MetaNetX MNXR14942.
- ATP + (R)-mevalonate → (R)-5-phosphonatomevalonate(3-) + ADP + H+ in the cytosol. Mevalonate Kinase (ATP) Cytosol, encoded by (WP_000659719.1 or SAG0036_RS114365) or (SAG0036_RS115480 or scrK). MetaNetX MNXR3507.
- (R)-5-phosphonatomevalonate(3-) + ATP → (R)-5-Diphosphomevalonate + ADP in the cytosol. Phosphomevalonate Kinase, Cytosol, encoded by WP_000241520.1 or SAG0036_RS114355. MetaNetX MNXR69766.
- (R)-5-Diphosphomevalonate + ATP → ADP + CO2 + Isopentenyl diphosphate + phosphate in the cytosol. Diphosphomevalonate Decarboxylase, Cytosol, encoded by SAG0036_RS114360 or WP_000348826.1. MetaNetX MNXR68753.
- Isopentenyl diphosphate ⇌ Dimethylallyl diphosphate in the cytosol. Isopentenyl-Diphosphate D-Isomerase (EC 5.3.3.2), encoded by SAG0036_RS114350. Rhea 23287; KEGG R01123; MetaNetX MNXR100796.
- CoA + H+ + Hydroxymethylglutaryl-CoA ⇌ Acetoacetyl-CoA + Acetyl-CoA + H2O in the cytosol. Hydroxymethylglutaryl CoA synthase (EC 2.3.3.10), encoded by SAG0036_RS114315 or WP_001244949.1. MetaNetX MNXR100660.